Metabolic pathways - Exiguobacterium sp. MH3 (part 5 of 6)
KEGG pathway exm01100
Organism: Exiguobacterium sp. MH3 (Prokaryotes > Bacteria > Bacilli > Exiguobacterium)
Projected from a reference pathway through KEGG orthologs, so not all of it need apply to this organism.

Further reactions
Xanthosine <=> Xanthine. Xanthosine + Orthophosphate <=> Xanthine + alpha-D-Ribose 1-phosphate (R02297, EC 2.4.2.1). Catalysed by purine-nucleoside phosphorylase: U719_05235; purine-nucleoside phosphorylase: deoD.
dGTP <=> dGMP. dGTP + H2O <=> dGMP + Diphosphate (R01855, EC 3.6.1.-). Catalysed by XTP/dITP diphosphohydrolase: U719_11970.
Deoxyguanosine <=> dGMP. ATP + Deoxyguanosine <=> ADP + dGMP (R01967, EC 2.7.1.113). Catalysed by deoxyguanosine kinase: U719_16650.
Deoxyguanosine <=> dGMP. dGMP + H2O <=> Deoxyguanosine + Orthophosphate (R01968, EC 3.1.3.5). Catalysed by 5'-nucleotidase: U719_12840.
Deoxyguanosine <=> Guanine. Deoxyguanosine + Orthophosphate <=> Guanine + 2-Deoxy-D-ribose 1-phosphate (R01969, EC 2.4.2.1). Catalysed by purine-nucleoside phosphorylase: U719_05235; purine-nucleoside phosphorylase: deoD.
GTP <=> dGTP. GTP + Formate <=> dGTP + CO2 + H2O (R11633, EC 1.1.98.6). Catalysed by ribonucleoside-triphosphate reductase (formate): U719_05455.
Dihydrofolate <=> Folate. Dihydrofolate + NAD+ <=> Folate + NADH + H+ (R02235, EC 1.5.1.3). Catalysed by dihydrofolate reductase: U719_09925.
Folate <=> Tetrahydrofolate. Tetrahydrofolate + 2 NAD+ <=> Folate + 2 NADH + 2 H+ (R00937, EC 1.5.1.3). Catalysed by dihydrofolate reductase: U719_09925.
Folinic acid <=> 5,10-Methenyltetrahydrofolate. ATP + Folinic acid + H+ <=> ADP + Orthophosphate + 5,10-Methenyltetrahydrofolate (R02301, EC 6.3.3.2). Catalysed by 5-formyltetrahydrofolate cyclo-ligase: U719_04550.
Tetrahydrofolate <=> 10-Formyltetrahydrofolate. L-Methionyl-tRNA + 10-Formyltetrahydrofolate <=> Tetrahydrofolate + N-Formylmethionyl-tRNA (R03940, EC 2.1.2.9). Catalysed by methionyl-tRNA formyltransferase: U719_10860.
Tetrahydrofolate <=> 5,10-Methenyltetrahydrofolate. 5'-Phosphoribosylglycinamide + 5,10-Methenyltetrahydrofolate + H2O <=> 5'-Phosphoribosyl-N-formylglycinamide + Tetrahydrofolate (R04326, EC 2.1.2.2). Catalysed by phosphoribosylglycinamide formyltransferase 1: U719_02395.
Folate <=> Tetrahydrofolate. Tetrahydrofolate + 2 NADP+ <=> Folate + 2 NADPH + 2 H+ (R00940, EC 1.5.1.3). Catalysed by dihydrofolate reductase: U719_09925.
Dihydrofolate <=> Folate. Dihydrofolate + NADP+ <=> Folate + NADPH + H+ (R02236, EC 1.5.1.3). Catalysed by dihydrofolate reductase: U719_09925.
Thiosulfate <=> Sulfite. Thiosulfate + Cyanide ion <=> Sulfite + Thiocyanate (R01931, EC 2.8.1.1). Catalysed by thiosulfate/3-mercaptopyruvate sulfurtransferase: U719_03585.
Adenosine <=> Adenine. Adenosine + Orthophosphate <=> Adenine + alpha-D-Ribose 1-phosphate (R01561, EC 2.4.2.1). Catalysed by purine-nucleoside phosphorylase: U719_05235; purine-nucleoside phosphorylase: deoD; purine-nucleoside/S-methyl-5'-thioadenosine phosphorylase / adenosine deaminase: U719_11020.
AMP <=> Adenine. AMP + Diphosphate <=> Adenine + 5-Phospho-alpha-D-ribose 1-diphosphate (R00190, EC 2.4.2.7). Catalysed by adenine phosphoribosyltransferase: U719_11680.
dATP <=> dADP. dATP + Pyruvate <=> dADP + Phosphoenolpyruvate (R01138, EC 2.7.1.40). Catalysed by pyruvate kinase: U719_12255.
dADP <=> dAMP. ATP + dAMP <=> ADP + dADP (R01547, EC 2.7.4.3). Catalysed by adenylate kinase: U719_00590.
dAMP <=> Deoxyadenosine. dAMP + H2O <=> Deoxyadenosine + Orthophosphate (R02088, EC 3.1.3.5). Catalysed by 5'-nucleotidase: U719_12840.
Deoxyadenosine <=> Adenine. Deoxyadenosine + Orthophosphate <=> Adenine + 2-Deoxy-D-ribose 1-phosphate (R02557, EC 2.4.2.1). Catalysed by purine-nucleoside phosphorylase: U719_05235; purine-nucleoside phosphorylase: deoD.
dAMP <=> Deoxyadenosine. ATP + Deoxyadenosine <=> ADP + dAMP (R02089, EC 2.7.1.76). Catalysed by deoxyadenosine/deoxycytidine kinase: U719_16645.
ATP <=> dATP. ATP + Formate <=> dATP + CO2 + H2O (R11634, EC 1.1.98.6). Catalysed by ribonucleoside-triphosphate reductase (formate): U719_05455.
Dimethyl sulfone <=> Methanesulfonic acid. Dimethyl sulfone + 2 Reduced FMN + 2 Oxygen <=> Methanesulfonic acid + Formaldehyde + 2 FMN + 2 H2O (R10203, EC 1.14.14.35). Catalysed by dimethylsulfone monooxygenase: U719_16140.
L-Methionine <=> L-Methionine S-oxide. L-Methionine + Thioredoxin disulfide + H2O <=> L-Methionine S-oxide + Thioredoxin (R02025, EC 1.8.4.14). Catalysed by L-methionine (R)-S-oxide reductase: U719_12360.
Cob(I)yrinate a,c diamide <=> Adenosyl cobyrinate a,c diamide. Cob(I)yrinate a,c diamide + ATP <=> Adenosyl cobyrinate a,c diamide + Triphosphate (R05220, EC 2.5.1.17). Catalysed by cob(I)alamin adenosyltransferase: U719_05315.
1-(5'-Phosphoribosyl)-5-amino-4-imidazolecarboxamide <=> 5-Amino-4-imidazolecarboxyamide. 1-(5'-Phosphoribosyl)-5-amino-4-imidazolecarboxamide + Diphosphate <=> 5-Amino-4-imidazolecarboxyamide + 5-Phospho-alpha-D-ribose 1-diphosphate (R04378, EC 2.4.2.7). Catalysed by adenine phosphoribosyltransferase: U719_11680.
Hypoxanthine <=> Adenine. Adenine + H2O <=> Hypoxanthine + Ammonia (R01244, EC 3.5.4.2). Catalysed by adenine deaminase: U719_02410, U719_02615.
Hypoxanthine <=> Deoxyinosine. Deoxyinosine + Orthophosphate <=> Hypoxanthine + 2-Deoxy-D-ribose 1-phosphate (R02748, EC 2.4.2.1). Catalysed by purine-nucleoside phosphorylase: U719_05235; purine-nucleoside phosphorylase: deoD.
IMP <=> Hypoxanthine. IMP + Diphosphate <=> Hypoxanthine + 5-Phospho-alpha-D-ribose 1-diphosphate (R01132, EC 2.4.2.8). Catalysed by hypoxanthine phosphoribosyltransferase: U719_00180, U719_04685.
IMP <=> GMP. IMP + Ammonia + NADP+ <=> GMP + NADPH + H+ (R01134, EC 1.7.1.7). Catalysed by GMP reductase: U719_09610.
Dimethylallyl diphosphate <=> tRNA containing 6-isopentenyladenosine. Dimethylallyl diphosphate + tRNA adenine <=> Diphosphate + tRNA containing 6-isopentenyladenosine (R01122, EC 2.5.1.75). Catalysed by tRNA dimethylallyltransferase: U719_05610.
3-Methyl-2-oxobutanoic acid <=> L-Valine. L-Valine + H2O + NAD+ <=> 3-Methyl-2-oxobutanoic acid + Ammonia + NADH + H+ (R01434, EC 1.4.1.9). Catalysed by leucine dehydrogenase: U719_04795.
3-Methyl-2-oxobutanoic acid <=> [Dihydrolipoyllysine-residue (2-methylpropanoyl)transferase] S-(2-methylpropanoyl)dihydrolipoyllysine. 3-Methyl-2-oxobutanoic acid + Enzyme N6-(lipoyl)lysine <=> [Dihydrolipoyllysine-residue (2-methylpropanoyl)transferase] S-(2-methylpropanoyl)dihydrolipoyllysine + CO2 (R01701, EC 1.2.4.4). Catalysed by 2-oxoisovalerate dehydrogenase E1 component subunit alpha: U719_01980, U719_04810; 2-oxoisovalerate dehydrogenase E1 component subunit beta: U719_01975, U719_04815.
2-Oxobutanoate <=> Propanoyl-CoA. 2-Oxobutanoate + CoA <=> Propanoyl-CoA + Formate (R06987, EC 2.3.1.54). Catalysed by formate C-acetyltransferase: U719_03170.
2-Oxobutanoate <=> 2-(alpha-Hydroxypropyl)thiamine diphosphate. 2-Oxobutanoate + Thiamin diphosphate <=> 2-(alpha-Hydroxypropyl)thiamine diphosphate + CO2 (R10996, EC 1.2.4.4). Catalysed by 2-oxoisovalerate dehydrogenase E1 component subunit alpha: U719_01980, U719_04810; 2-oxoisovalerate dehydrogenase E1 component subunit beta: U719_01975, U719_04815.
2-(alpha-Hydroxypropyl)thiamine diphosphate <=> Enzyme N6-(S-propyldihydrolipoyl)lysine. 2-(alpha-Hydroxypropyl)thiamine diphosphate + Enzyme N6-(lipoyl)lysine <=> Enzyme N6-(S-propyldihydrolipoyl)lysine + Thiamin diphosphate (R10997, EC 1.2.4.4). Catalysed by 2-oxoisovalerate dehydrogenase E1 component subunit alpha: U719_01980, U719_04810; 2-oxoisovalerate dehydrogenase E1 component subunit beta: U719_01975, U719_04815.
(S)-3-Methyl-2-oxopentanoic acid <=> L-Isoleucine. L-Isoleucine + NAD+ + H2O <=> (S)-3-Methyl-2-oxopentanoic acid + Ammonia + NADH + H+ (R02196, EC 1.4.1.9). Catalysed by leucine dehydrogenase: U719_04795.
(S)-3-Methyl-2-oxopentanoic acid <=> [Dihydrolipoyllysine-residue (2-methylpropanoyl)transferase] S-(2-methylbutanoyl)dihydrolipoyllysine. (S)-3-Methyl-2-oxopentanoic acid + Enzyme N6-(lipoyl)lysine <=> [Dihydrolipoyllysine-residue (2-methylpropanoyl)transferase] S-(2-methylbutanoyl)dihydrolipoyllysine + CO2 (R04225, EC 1.2.4.4). Catalysed by 2-oxoisovalerate dehydrogenase E1 component subunit alpha: U719_01980, U719_04810; 2-oxoisovalerate dehydrogenase E1 component subunit beta: U719_01975, U719_04815.
(S)-2-Methylbutanoyl-CoA <=> [Dihydrolipoyllysine-residue (2-methylpropanoyl)transferase] S-(2-methylbutanoyl)dihydrolipoyllysine. (S)-2-Methylbutanoyl-CoA + Enzyme N6-(dihydrolipoyl)lysine <=> CoA + [Dihydrolipoyllysine-residue (2-methylpropanoyl)transferase] S-(2-methylbutanoyl)dihydrolipoyllysine (R03174, EC 2.3.1.168). Catalysed by 2-oxoisovalerate dehydrogenase E2 component (dihydrolipoyl transacylase): U719_01970, U719_04820.
D-Fructose <=> D-Fructose 6-phosphate. ATP + D-Fructose <=> ADP + D-Fructose 6-phosphate (R00760, EC 2.7.1.4). Catalysed by fructokinase: U719_15885.
D-Fructose 1-phosphate <=> Glycerone phosphate. D-Fructose 1-phosphate <=> Glycerone phosphate + D-Glyceraldehyde (R02568, EC 4.1.2.13). Catalysed by fructose-bisphosphate aldolase, class II: U719_14900.
D-Fructose 1-phosphate <=> D-Fructose 1,6-bisphosphate. ATP + D-Fructose 1-phosphate <=> ADP + D-Fructose 1,6-bisphosphate (R13203, EC 2.7.1.56). Catalysed by 1-phosphofructokinase: U719_05495.
D-Fructose <=> D-Fructose 1-phosphate. Protein N(pi)-phospho-L-histidine + D-Fructose <=> Protein histidine + D-Fructose 1-phosphate (R03232, EC 2.7.1.202). Catalysed by fructose PTS system EIIBC or EIIC component: U719_05500.
alpha-D-Glucose <=> beta-D-Glucose (R01602, EC 5.1.3.3). Catalysed by aldose 1-epimerase: U719_01410, U719_01950.
beta-D-Glucose <=> beta-D-Glucose 6-phosphate. ATP + beta-D-Glucose <=> ADP + beta-D-Glucose 6-phosphate (R01600, EC 2.7.1.2). Catalysed by glucokinase: U719_04580.
alpha-D-Glucose <=> Dextrin. Dextrin + H2O <=> D-Glucose + Dextrin (R01791, EC 3.2.1.10). Catalysed by oligo-1,6-glucosidase: U719_09910, U719_13930.
alpha-D-Glucose 6-phosphate <=> alpha-D-Glucose. Protein N(pi)-phospho-L-histidine + D-Glucose <=> Protein histidine + alpha-D-Glucose 6-phosphate (R02738, EC 2.7.1.199). Catalysed by sugar PTS system EIIA component: U719_13740; glucose PTS system EIICBA or EIICB component: U719_12730, U719_12735.
CMP <=> Cytidine. CMP + H2O <=> Cytidine + Orthophosphate (R00511, EC 3.1.3.5). Catalysed by 5'-nucleotidase: U719_12840.
Cytidine <=> Uridine. Cytidine + H2O <=> Uridine + Ammonia (R01878, EC 3.5.4.5). Catalysed by cytidine deaminase: U719_04330, U719_09220.
Cytidine <=> Cytosine. Cytidine + Orthophosphate <=> Cytosine + alpha-D-Ribose 1-phosphate (R02296, EC 2.4.2.2). Catalysed by pyrimidine-nucleoside phosphorylase: deoA.
CMP <=> Cytidine. ATP + Cytidine <=> ADP + CMP (R00513, EC 2.7.1.48). Catalysed by uridine kinase: U719_11565.
CMP <=> Cytidine. UTP + Cytidine <=> UDP + CMP (R00516). Catalysed by uridine kinase: U719_11565.
CMP <=> Cytidine. GTP + Cytidine <=> GDP + CMP (R00517, EC 2.7.1.48). Catalysed by uridine kinase: U719_11565.
CMP <=> Cytidine. dATP + Cytidine <=> dADP + CMP (R01548). Catalysed by uridine kinase: U719_11565.
CMP <=> Cytidine. dGTP + Cytidine <=> dGDP + CMP (R02091). Catalysed by uridine kinase: U719_11565.
CMP <=> Cytidine. dCTP + Cytidine <=> dCDP + CMP (R02371). Catalysed by uridine kinase: U719_11565.
CMP <=> Cytidine. dUTP + Cytidine <=> dUDP + CMP (R02372). Catalysed by uridine kinase: U719_11565.
CDP <=> CMP. ATP + CMP <=> ADP + CDP (R00512, EC 2.7.4.25). Catalysed by CMP/dCMP kinase: U719_10260.
dUDP <=> dUMP. ATP + dUMP <=> ADP + dUDP (R02098, EC 2.7.4.9). Catalysed by dTMP kinase: U719_00030.
dUMP <=> dCMP. dCMP + H2O <=> dUMP + Ammonia (R01663, EC 3.5.4.12). Catalysed by dCMP deaminase: U719_09965.
dUTP <=> UTP. UTP + Formate <=> dUTP + CO2 + H2O (R11635, EC 1.1.98.6). Catalysed by ribonucleoside-triphosphate reductase (formate): U719_05455.
CTP <=> dCTP. CTP + Formate <=> dCTP + CO2 + H2O (R11636, EC 1.1.98.6). Catalysed by ribonucleoside-triphosphate reductase (formate): U719_05455.
L-Serine <=> Dehydroalanine. L-Serine <=> Dehydroalanine + H2O (R00590, EC 4.3.1.17). Catalysed by L-serine dehydratase: U719_10795, U719_10800.
L-Serine <=> 5,10-Methylenetetrahydromethanopterin. L-Serine + 5,6,7,8-Tetrahydromethanopterin <=> 5,10-Methylenetetrahydromethanopterin + Glycine + H2O (R09099, EC 2.1.2.1). Catalysed by glycine hydroxymethyltransferase: U719_14685.
Chitobiose <=> N-Acetyl-D-glucosamine. Chitobiose + H2O <=> 2 N-Acetyl-D-glucosamine (R00022, EC 3.2.1.52). Catalysed by beta-N-acetylhexosaminidase: U719_04910.
Uroporphyrinogen I <=> Coproporphyrinogen I. Uroporphyrinogen I <=> Coproporphyrinogen I + 4 CO2 (R04972, EC 4.1.1.37). Catalysed by uroporphyrinogen decarboxylase: hemE.
Heme <=> Heme O. Heme + H2O + trans,trans-Farnesyl diphosphate <=> Heme O + Diphosphate (R07411, EC 2.5.1.141). Catalysed by heme o synthase: U719_11180.
Heme O <=> Heme A. Heme O + H2O + 2 Acceptor <=> Heme A + 2 Reduced acceptor (R07412, EC 1.17.99.9). Catalysed by heme a synthase: U719_11185.
Hydroxyproline <=> L-1-Pyrroline-3-hydroxy-5-carboxylate. Hydroxyproline + NAD+ <=> L-1-Pyrroline-3-hydroxy-5-carboxylate + NADH + H+ (R03291, EC 1.5.1.2). Catalysed by pyrroline-5-carboxylate reductase: U719_15805.
Hydroxyproline <=> L-1-Pyrroline-3-hydroxy-5-carboxylate. Hydroxyproline + NADP+ <=> L-1-Pyrroline-3-hydroxy-5-carboxylate + NADPH + H+ (R03293, EC 1.5.1.2). Catalysed by pyrroline-5-carboxylate reductase: U719_15805.
alpha-D-Ribose 1-phosphate <=> D-Ribose 5-phosphate (R01057, EC 5.4.2.2, 5.4.2.7). Catalysed by phosphoglucomutase: U719_03590; phosphopentomutase: U719_05230.
UMP <=> Uridine. UMP + H2O <=> Uridine + Orthophosphate (R00963, EC 3.1.3.5). Catalysed by 5'-nucleotidase: U719_12840.
UMP <=> Uracil. UMP + Diphosphate <=> Uracil + 5-Phospho-alpha-D-ribose 1-diphosphate (R00966, EC 2.4.2.9). Catalysed by uracil phosphoribosyltransferase: upp (U719_14655); pyrimidine operon attenuation protein / uracil phosphoribosyltransferase: U719_10975.
UMP <=> Uridine. UTP + Uridine <=> UDP + UMP (R00967). Catalysed by uridine kinase: U719_11565.
UMP <=> Uridine. GTP + Uridine <=> GDP + UMP (R00968, EC 2.7.1.48). Catalysed by uridine kinase: U719_11565.
UMP <=> Uridine. ITP + Uridine <=> IDP + UMP (R00970). Catalysed by uridine kinase: U719_11565.
UMP <=> Uridine. dGTP + Uridine <=> dGDP + UMP (R01880). Catalysed by uridine kinase: U719_11565.
UMP <=> Uridine. dTTP + Uridine <=> dTDP + UMP (R02097). Catalysed by uridine kinase: U719_11565.
UMP <=> Uridine. dCTP + Uridine <=> dCDP + UMP (R02327). Catalysed by uridine kinase: U719_11565.
UMP <=> Uridine. dUTP + Uridine <=> dUDP + UMP (R02332). Catalysed by uridine kinase: U719_11565.
Thiamin diphosphate <=> Thiamin monophosphate. Thiamin diphosphate + H2O <=> Thiamin monophosphate + Orthophosphate (R00615, EC 3.6.1.-). Catalysed by ribosome biogenesis GTPase / thiamine phosphate phosphatase: U719_03155, U719_10840.
Thiamin diphosphate <=> Thiamin triphosphate. Thiamin diphosphate + ADP <=> Thiamin triphosphate + AMP (R11319, EC 2.7.4.3). Catalysed by adenylate kinase: U719_00590.
Inositol 1-phosphate <=> myo-Inositol. Inositol 1-phosphate + H2O <=> myo-Inositol + Orthophosphate (R01185, EC 3.1.3.25). Catalysed by myo-inositol-1(or 4)-monophosphatase: U719_11250.
Menaquinone <=> Menaquinol. Menaquinone + H+ + NADH <=> Menaquinol + NAD+ (R02964, EC 1.6.5.2). Catalysed by NAD(P)H dehydrogenase (quinone): U719_15045; NAD(P)H dehydrogenase (quinone): U719_00810.
2-Polyprenyl-6-methoxy-1,4-benzoquinone <=> 2-Polyprenyl-3-methyl-6-methoxy-1,4-benzoquinone. 2-Polyprenyl-6-methoxy-1,4-benzoquinone + S-Adenosyl-L-methionine <=> 2-Polyprenyl-3-methyl-6-methoxy-1,4-benzoquinone + S-Adenosyl-L-homocysteine (R08774). Catalysed by demethylmenaquinone methyltransferase / 2-methoxy-6-polyprenyl-1,4-benzoquinol methylase: U719_10215.
Links Ubiquinol and Ubiquinone. 2 Ubiquinol + Oxygen + 4 H+ <=> 2 Ubiquinone + 2 H2O + 4 H+ (R11325, EC 7.1.1.7). Catalysed by cytochrome bd ubiquinol oxidase subunit I: U719_11325; cytochrome bd ubiquinol oxidase subunit II: U719_11320.
L-Homocysteine <=> Hydrogen sulfide. L-Homocysteine + H2O <=> Hydrogen sulfide + Ammonia + 2-Oxobutanoate (R01283, EC 4.4.1.2). Catalysed by cystathionine gamma-lyase / homocysteine desulfhydrase: U719_00325, U719_12900.
L-Homocysteine <=> L-Methionine. S-Methyl-L-methionine + L-Homocysteine <=> 2 L-Methionine (R11063, EC 2.1.1.10). Catalysed by homocysteine S-methyltransferase: U719_16265.
meso-2,6-Diaminoheptanedioate <=> UDP-N-acetylmuramoyl-L-alanyl-gamma-D-glutamyl-meso-2,6-diaminopimelate. ATP + UDP-N-acetylmuramoyl-L-alanyl-D-glutamate + meso-2,6-Diaminoheptanedioate <=> ADP + Orthophosphate + UDP-N-acetylmuramoyl-L-alanyl-gamma-D-glutamyl-meso-2,6-diaminopimelate (R02788, EC 6.3.2.13). Catalysed by UDP-N-acetylmuramoyl-L-alanyl-D-glutamate--2,6-diaminopimelate ligase: U719_10380, U719_12100.
UDP-N-acetylmuramoyl-L-alanyl-gamma-D-glutamyl-meso-2,6-diaminopimelate <=> UDP-N-acetylmuramoyl-L-alanyl-D-glutamyl-6-carboxy-L-lysyl-D-alanyl-D-alanine. ATP + UDP-N-acetylmuramoyl-L-alanyl-gamma-D-glutamyl-meso-2,6-diaminopimelate + D-Alanyl-D-alanine <=> ADP + Orthophosphate + UDP-N-acetylmuramoyl-L-alanyl-D-glutamyl-6-carboxy-L-lysyl-D-alanyl-D-alanine (R04617, EC 6.3.2.10). Catalysed by UDP-N-acetylmuramoyl-tripeptide--D-alanyl-D-alanine ligase: U719_11055.
UDP-N-acetylmuramoyl-L-alanyl-D-glutamyl-6-carboxy-L-lysyl-D-alanyl-D-alanine <=> Undecaprenyl-diphospho-N-acetylmuramoyl-L-alanyl-D-glutamyl-meso-2,6-diaminopimeloyl-D-alanyl-D-alanine. UDP-N-acetylmuramoyl-L-alanyl-D-glutamyl-6-carboxy-L-lysyl-D-alanyl-D-alanine + di-trans,poly-cis-Undecaprenyl phosphate <=> UMP + Undecaprenyl-diphospho-N-acetylmuramoyl-L-alanyl-D-glutamyl-meso-2,6-diaminopimeloyl-D-alanyl-D-alanine (R05630, EC 2.7.8.13). Catalysed by phospho-N-acetylmuramoyl-pentapeptide-transferase: U719_11050.
Undecaprenyl-diphospho-N-acetylmuramoyl-L-alanyl-D-glutamyl-meso-2,6-diaminopimeloyl-D-alanyl-D-alanine <=> Undecaprenyl-diphospho-N-acetylmuramoyl-(N-acetylglucosamine)-L-alanyl-D-glutamyl-meso-2,6-diaminopimeloyl-D-alanyl-D-alanine. Undecaprenyl-diphospho-N-acetylmuramoyl-L-alanyl-D-glutamyl-meso-2,6-diaminopimeloyl-D-alanyl-D-alanine + UDP-N-acetyl-alpha-D-glucosamine <=> Undecaprenyl-diphospho-N-acetylmuramoyl-(N-acetylglucosamine)-L-alanyl-D-glutamyl-meso-2,6-diaminopimeloyl-D-alanyl-D-alanine + UDP (R05032, EC 2.4.1.227). Catalysed by UDP-N-acetylglucosamine--N-acetylmuramyl-(pentapeptide) pyrophosphoryl-undecaprenol N-acetylglucosamine transferase: U719_11040.
Sucrose <=> D-Glucose + D-Fructose. Sucrose + H2O <=> D-Fructose + D-Glucose (R00801, EC 3.2.1.10, 3.2.1.20, 3.2.1.26). Catalysed by oligo-1,6-glucosidase: U719_09910, U719_13930; alpha-glucosidase: U719_01365; beta-fructofuranosidase: U719_03755.
alpha,alpha'-Trehalose 6-phosphate <=> D-Glucose. H2O + alpha,alpha'-Trehalose 6-phosphate <=> D-Glucose + D-Glucose 6-phosphate (R00837, EC 3.2.1.93). Catalysed by trehalose-6-phosphate hydrolase: U719_14790.
Cellobiose <=> D-Glucose. Cellobiose + H2O <=> 2 D-Glucose (R00306, EC 3.2.1.21). Catalysed by beta-glucosidase: U719_16370; beta-glucosidase: U719_01685.
Cellodextrin <=> Cellobiose. Cellodextrin + (n-2) H2O <=> (n-2) D-Glucose + Cellobiose (R02887, EC 3.2.1.21). Catalysed by beta-glucosidase: U719_16370; beta-glucosidase: U719_01685.
beta-D-Glucoside <=> D-Glucose. beta-D-Glucoside + H2O <=> D-Glucose + ROH (R03527, EC 3.2.1.21). Catalysed by beta-glucosidase: U719_16370; beta-glucosidase: U719_01685.
D-Glucuronolactone <=> D-Glucarate. D-Glucuronolactone + NAD+ + 2 H2O <=> D-Glucarate + NADH + H+ (R02957, EC 1.2.1.3). Catalysed by aldehyde dehydrogenase (NAD+): U719_02030, U719_03090, U719_07560.
Indole-3-acetaldehyde <=> Indole-3-acetate. Indole-3-acetaldehyde + NAD+ + H2O <=> Indole-3-acetate + NADH + H+ (R02678, EC 1.2.1.3). Catalysed by aldehyde dehydrogenase (NAD+): U719_02030, U719_03090, U719_07560.
L-Formylkynurenine <=> Formylanthranilate. L-Formylkynurenine + H2O <=> Formylanthranilate + L-Alanine (R03936, EC 3.7.1.3). Catalysed by kynureninase: U719_00955.
Formylanthranilate <=> Anthranilate. Formylanthranilate + H2O <=> Formate + Anthranilate (R00988, EC 3.5.1.9). Catalysed by arylformamidase: U719_00940.
Anthranilate <=> L-Kynurenine. L-Kynurenine + H2O <=> Anthranilate + L-Alanine (R00987, EC 3.7.1.3). Catalysed by kynureninase: U719_00955.
3-Hydroxyanthranilate <=> Cinnavalininate. 2 3-Hydroxyanthranilate + 4 Oxygen <=> Cinnavalininate + 2 Superoxide + 2 Hydrogen peroxide + 2 H+ (R02670, EC 1.11.1.6). Catalysed by catalase: U719_12155.
Nicotinate D-ribonucleotide <=> Nicotinate. Nicotinate D-ribonucleotide + Diphosphate + ADP + Orthophosphate <=> Nicotinate + 5-Phospho-alpha-D-ribose 1-diphosphate + ATP + H2O + H+ (R01724, EC 6.3.4.21). Catalysed by nicotinate phosphoribosyltransferase: U719_15380.
Nicotinate D-ribonucleotide <=> Nicotinate D-ribonucleoside. Nicotinate D-ribonucleotide + H2O <=> Nicotinate D-ribonucleoside + Orthophosphate (R03346, EC 3.1.3.5). Catalysed by 5'-nucleotidase: U719_12840.
Nicotinate D-ribonucleoside <=> Nicotinate. Nicotinate D-ribonucleoside + Orthophosphate <=> Nicotinate + alpha-D-Ribose 1-phosphate + H+ (R02295, EC 2.4.2.1). Catalysed by purine-nucleoside phosphorylase: U719_05235; purine-nucleoside phosphorylase: deoD.
NAD+ <=> NADP+. ATP + NAD+ <=> ADP + NADP+ (R00104, EC 2.7.1.23). Catalysed by NAD+ kinase: ppnK (U719_11440), ppnK (U719_12340).
dGDP <=> dGTP. dGTP + Pyruvate <=> dGDP + Phosphoenolpyruvate (R01858, EC 2.7.1.40). Catalysed by pyruvate kinase: U719_12255.
dGDP <=> dGMP. ATP + dGMP <=> ADP + dGDP (R02090, EC 2.7.4.8). Catalysed by guanylate kinase: U719_08375, U719_10880.
dCDP <=> dCMP. ATP + dCMP <=> ADP + dCDP (R01665, EC 2.7.4.25). Catalysed by CMP/dCMP kinase: U719_10260.
4-Methyl-2-oxopentanoate <=> L-Leucine. L-Leucine + H2O + NAD+ <=> 4-Methyl-2-oxopentanoate + Ammonia + NADH + H+ (R01088, EC 1.4.1.9). Catalysed by leucine dehydrogenase: U719_04795.
Links Enzyme N6-(lipoyl)lysine + 4-Methyl-2-oxopentanoate and [Dihydrolipoyllysine-residue (2-methylpropanoyl)transferase] S-(3-methylbutanoyl)dihydrolipoyllysine. 4-Methyl-2-oxopentanoate + Enzyme N6-(lipoyl)lysine <=> [Dihydrolipoyllysine-residue (2-methylpropanoyl)transferase] S-(3-methylbutanoyl)dihydrolipoyllysine + CO2 (R01702, EC 1.2.4.4). Catalysed by 2-oxoisovalerate dehydrogenase E1 component subunit alpha: U719_01980, U719_04810; 2-oxoisovalerate dehydrogenase E1 component subunit beta: U719_01975, U719_04815.
L-Alanine <=> Pyruvate. L-Alanine + NAD+ + H2O <=> Pyruvate + Ammonia + NADH + H+ (R00396, EC 1.4.1.1). Catalysed by alanine dehydrogenase: U719_15660.
L-Alanine <=> D-Alanine (R00401, EC 5.1.1.1). Catalysed by alanine racemase: U719_02580, U719_15345.
2,3-Dihydroxytoluene <=> 2-Hydroxy-6-keto-2,4-heptadienoate. 2,3-Dihydroxytoluene + Oxygen <=> 2-Hydroxy-6-keto-2,4-heptadienoate (R04089, EC 1.13.11.2). Catalysed by catechol 2,3-dioxygenase: U719_01455.
N(omega)-Hydroxyarginine <=> Nitric oxide. 2 N(omega)-Hydroxyarginine + Reduced flavodoxin + 2 Oxygen <=> 2 L-Citrulline + 2 Nitric oxide + Oxidized flavodoxin + 2 H2O (R11713, EC 1.14.14.47). Catalysed by nitric-oxide synthase, bacterial: U719_01775.
L-Arginine <=> N(omega)-Hydroxyarginine. 2 L-Arginine + 2 Reduced flavodoxin + 2 Oxygen <=> 2 N(omega)-Hydroxyarginine + 2 Oxidized flavodoxin + 2 H2O (R11712, EC 1.14.14.47). Catalysed by nitric-oxide synthase, bacterial: U719_01775.
L-Citrulline <=> L-Arginine. 2 L-Arginine + 3 Reduced flavodoxin + 4 Oxygen <=> 2 L-Citrulline + 2 Nitric oxide + 3 Oxidized flavodoxin + 4 H2O (R11711, EC 1.14.14.47). Catalysed by nitric-oxide synthase, bacterial: U719_01775.
Indole <=> L-Tryptophan. L-Serine + Indole <=> L-Tryptophan + H2O (R00674, EC 4.2.1.20). Catalysed by tryptophan synthase alpha chain: U719_04855; tryptophan synthase beta chain: U719_04850.
Pyridoxamine phosphate <=> Pyridoxamine. ATP + Pyridoxamine <=> ADP + Pyridoxamine phosphate (R02493, EC 2.7.1.35). Catalysed by pyridoxine kinase: U719_15825.
D-Glucono-1,5-lactone <=> beta-D-Glucose. beta-D-Glucose + NAD+ <=> D-Glucono-1,5-lactone + NADH + H+ (R01520, EC 1.1.1.47). Catalysed by glucose 1-dehydrogenase: U719_01070.
D-Glucono-1,5-lactone <=> beta-D-Glucose. beta-D-Glucose + NADP+ <=> D-Glucono-1,5-lactone + NADPH + H+ (R01521, EC 1.1.1.47). Catalysed by glucose 1-dehydrogenase: U719_01070.
D-Gluconic acid <=> 6-Phospho-D-gluconate. ATP + D-Gluconic acid <=> ADP + 6-Phospho-D-gluconate (R01737, EC 2.7.1.12). Catalysed by gluconokinase: U719_16285.
O-Phospho-L-serine <=> L-Cysteine. O-Phospho-L-serine + Hydrogen sulfide <=> L-Cysteine + Orthophosphate (R07274, EC 2.5.1.47). Catalysed by cysteine synthase: U719_00205.
Thiamine <=> 5-(2-Hydroxyethyl)-4-methylthiazole + 4-Amino-5-hydroxymethyl-2-methylpyrimidine. Thiamine + H2O <=> 4-Amino-5-hydroxymethyl-2-methylpyrimidine + 5-(2-Hydroxyethyl)-4-methylthiazole + H+ (R02133, EC 3.5.99.2). Catalysed by thiaminase (transcriptional activator TenA): U719_04900.
4-Amino-5-aminomethyl-2-methylpyrimidine <=> 4-Amino-5-hydroxymethyl-2-methylpyrimidine. 4-Amino-5-aminomethyl-2-methylpyrimidine + H2O <=> 4-Amino-5-hydroxymethyl-2-methylpyrimidine + Ammonia (R09993, EC 3.5.99.2). Catalysed by thiaminase (transcriptional activator TenA): U719_04900.
Tryptamine <=> Indole-3-acetaldehyde. Tryptamine + H2O + Oxygen <=> Indole-3-acetaldehyde + Ammonia + Hydrogen peroxide (R02173, EC 1.4.3.4). Catalysed by monoamine oxidase: U719_08310.
Thymine <=> Thymidine. Thymidine + Orthophosphate <=> Thymine + 2-Deoxy-D-ribose 1-phosphate (R01570, EC 2.4.2.2). Catalysed by pyrimidine-nucleoside phosphorylase: deoA.
Thymidine <=> dTMP. ATP + Thymidine <=> ADP + dTMP (R01567, EC 2.7.1.21). Catalysed by thymidine kinase: U719_14855.
Thymidine <=> dTMP. dTMP + H2O <=> Thymidine + Orthophosphate (R01569, EC 3.1.3.5). Catalysed by 5'-nucleotidase: U719_12840.
3-Hydroxypimeloyl-CoA <=> 3-Oxopimeloyl-CoA. 3-Hydroxypimeloyl-CoA + NAD+ <=> 3-Oxopimeloyl-CoA + NADH + H+ (R05305, EC 1.1.1.35). Catalysed by 3-hydroxyacyl-CoA dehydrogenase: U719_12950.
3-Oxopimeloyl-CoA <=> Glutaryl-CoA. 3-Oxopimeloyl-CoA + CoA <=> Glutaryl-CoA + Acetyl-CoA (R05586, EC 2.3.1.16). Catalysed by acetyl-CoA acyltransferase: U719_12945.
Biotin <=> Biotinyl-5'-AMP. ATP + Biotin <=> Diphosphate + Biotinyl-5'-AMP (R01074, EC 6.3.4.15). Catalysed by BirA family transcriptional regulator, biotin operon repressor / biotin---[acetyl-CoA-carboxylase] ligase: U719_10125.
Biotinyl-5'-AMP <=> Holo-[carboxylase]. Biotinyl-5'-AMP + Apo-[carboxylase] <=> AMP + Holo-[carboxylase] (R05145, EC 6.3.4.15). Catalysed by BirA family transcriptional regulator, biotin operon repressor / biotin---[acetyl-CoA-carboxylase] ligase: U719_10125.
HCO3- <=> CO2. HCO3- + H+ <=> CO2 + H2O (R10092, EC 4.2.1.1). Catalysed by carbonic anhydrase: U719_06350.
Starch <=> Dextrin. Starch <=> Dextrin + Maltose (R02112, EC 3.2.1.1, 3.2.1.133). Catalysed by alpha-amylase: U719_04495, U719_05105; cyclomaltodextrinase / maltogenic alpha-amylase / neopullulanase: U719_03955, U719_03975, U719_09655.
Cyclomaltodextrin <=> Maltodextrin. Cyclomaltodextrin + H2O <=> Maltodextrin (R03122, EC 3.2.1.54). Catalysed by cyclomaltodextrinase / maltogenic alpha-amylase / neopullulanase: U719_03955, U719_03975, U719_09655.
Maltodextrin <=> Maltose. Maltodextrin + H2O <=> Maltose (R11262, EC 3.2.1.1, 3.2.1.133). Catalysed by alpha-amylase: U719_04495, U719_05105; cyclomaltodextrinase / maltogenic alpha-amylase / neopullulanase: U719_03955, U719_03975, U719_09655.
Maltose <=> D-Glucose. Maltose + H2O <=> 2 D-Glucose (R00028, EC 3.2.1.20). Catalysed by alpha-glucosidase: U719_01365.
Maltose <=> D-Glucose. Maltose + Orthophosphate <=> D-Glucose + beta-D-Glucose 1-phosphate (R01555, EC 2.4.1.8). Catalysed by maltose phosphorylase: U719_03985.
Tetrahydrobiopterin <=> 4a-Hydroxytetrahydrobiopterin. L-Phenylalanine + Tetrahydrobiopterin + Oxygen <=> L-Tyrosine + 4a-Hydroxytetrahydrobiopterin (R07211, EC 1.14.16.1). Catalysed by phenylalanine-4-hydroxylase: U719_05510.
4a-Hydroxytetrahydrobiopterin <=> Dihydrobiopterin. 4a-Hydroxytetrahydrobiopterin <=> Dihydrobiopterin + H2O (R04734, EC 4.2.1.96). Catalysed by 4a-hydroxytetrahydrobiopterin dehydratase: U719_15370.
Tetrahydrobiopterin <=> 7,8-Dihydrobiopterin. Tetrahydrobiopterin + NADP+ <=> 7,8-Dihydrobiopterin + NADPH + H+ (R11765, EC 1.5.1.3). Catalysed by dihydrofolate reductase: U719_09925.
Naringenin <=> Naringenin 7-O-beta-D-glucoside. Naringenin 7-O-beta-D-glucoside + H2O <=> Naringenin + beta-D-Glucose (R13081, EC 3.2.1.21). Catalysed by beta-glucosidase: U719_16370; beta-glucosidase: U719_01685.
Tyramine <=> 4-Hydroxyphenylacetaldehyde. Tyramine + H2O + Oxygen <=> 4-Hydroxyphenylacetaldehyde + Ammonia + Hydrogen peroxide (R02382, EC 1.4.3.4). Catalysed by monoamine oxidase: U719_08310.
(S)-4-Hydroxymandelonitrile <=> Dhurrin. Dhurrin + H2O <=> (S)-4-Hydroxymandelonitrile + beta-D-Glucose (R10035, EC 3.2.1.21). Catalysed by beta-glucosidase: U719_16370; beta-glucosidase: U719_01685.
Reduced FMN <=> FMN. Reduced FMN + NADP+ <=> FMN + NADPH + H+ (R05706, EC 1.5.1.38). Catalysed by FMN reductase (NADPH): U719_02930.
S-(Hydroxymethyl)glutathione <=> S-Formylglutathione. S-(Hydroxymethyl)glutathione + NAD+ <=> S-Formylglutathione + NADH + H+ (R06983, EC 1.1.1.284). Catalysed by S-(hydroxymethyl)glutathione dehydrogenase / alcohol dehydrogenase: U719_12230.
Dopamine <=> 3,4-Dihydroxyphenylacetaldehyde. Dopamine + H2O + Oxygen <=> 3,4-Dihydroxyphenylacetaldehyde + Ammonia + Hydrogen peroxide (R04300, EC 1.4.3.4). Catalysed by monoamine oxidase: U719_08310.
3-Methoxytyramine <=> 3-Methoxy-4-hydroxyphenylacetaldehyde. 3-Methoxytyramine + H2O + Oxygen <=> 3-Methoxy-4-hydroxyphenylacetaldehyde + Hydrogen peroxide + Ammonia (R04890, EC 1.4.3.4). Catalysed by monoamine oxidase: U719_08310.
Propanoate <=> Propanoyl-CoA. ATP + Propanoate + CoA <=> AMP + Diphosphate + Propanoyl-CoA (R00925, EC 6.2.1.1). Catalysed by acetyl-CoA synthetase: U719_12385.
Propanoate <=> Propanoyl phosphate. ATP + Propanoate <=> ADP + Propanoyl phosphate (R01353, EC 2.7.2.1). Catalysed by acetate kinase: U719_12325.
D-Tagatose 6-phosphate <=> D-Tagatose 1,6-bisphosphate. D-Tagatose 6-phosphate + ATP <=> D-Tagatose 1,6-bisphosphate + ADP (R03236, EC 2.7.1.11). Catalysed by 6-phosphofructokinase 1: U719_12260.
D-Tagatose 6-phosphate <=> D-Tagatose 1,6-bisphosphate. CTP + D-Tagatose 6-phosphate <=> CDP + D-Tagatose 1,6-bisphosphate (R03237, EC 2.7.1.11). Catalysed by 6-phosphofructokinase 1: U719_12260.
D-Tagatose 6-phosphate <=> D-Tagatose 1,6-bisphosphate. UTP + D-Tagatose 6-phosphate <=> UDP + D-Tagatose 1,6-bisphosphate (R03238, EC 2.7.1.11). Catalysed by 6-phosphofructokinase 1: U719_12260.
D-Tagatose 6-phosphate <=> D-Tagatose 1,6-bisphosphate. ITP + D-Tagatose 6-phosphate <=> IDP + D-Tagatose 1,6-bisphosphate (R03239, EC 2.7.1.11). Catalysed by 6-phosphofructokinase 1: U719_12260.
myo-Inositol 4-phosphate <=> myo-Inositol. myo-Inositol 4-phosphate + H2O <=> myo-Inositol + Orthophosphate (R01186, EC 3.1.3.25). Catalysed by myo-inositol-1(or 4)-monophosphatase: U719_11250.
Glycerone <=> Glycerone phosphate. Phosphoenolpyruvate + Glycerone <=> Pyruvate + Glycerone phosphate (R01012, EC 2.7.1.121). Catalysed by phosphoenolpyruvate---glycerone phosphotransferase subunit DhaK: U719_05670; phosphoenolpyruvate---glycerone phosphotransferase subunit DhaL: U719_05675; phosphoenolpyruvate---glycerone phosphotransferase subunit DhaM: U719_05680.
Glycerone <=> Glycerol. Glycerol + NAD+ <=> Glycerone + NADH + H+ (R01034, EC 1.1.1.6). Catalysed by glycerol dehydrogenase: gldA (U719_06065).
